# Metabolic pathways - Phaeobacter porticola (part 5 of 8)
KEGG pathway php01100
Organism: Phaeobacter porticola (Prokaryotes > Bacteria > Alphaproteobacteria > Phaeobacter)
The steps and any description are KEGG's general ones. This genome's genes are matched to them by orthology.

Betaine degradation, bacteria, betaine => pyruvate (module M00975, partly present):
Step 1: Betaine <=> N,N-Dimethylglycine. Reaction R13016. No gene is listed for this step.
Step 2: N,N-Dimethylglycine <=> Sarcosine. N,N-Dimethylglycine + Tetrahydrofolate + Electron-transferring flavoprotein <=> Sarcosine + 5,10-Methylenetetrahydrofolate + Reduced electron-transferring flavoprotein (R01565, EC 1.5.8.4). Catalysed by dimethylglycine dehydrogenase: dmgdH3 (PhaeoP97_00680), dmgdH1 (PhaeoP97_01401), dmgdH4 (PhaeoP97_03223), dmgdH (PhaeoP97_03709).
Step 3: Sarcosine <=> Glycine. Sarcosine + H2O + Oxygen <=> Glycine + Formaldehyde + Hydrogen peroxide (R00610, EC 1.5.3.1). Catalysed by sarcosine oxidase, subunit alpha: soxA3 (PhaeoP97_01950); sarcosine oxidase, subunit beta: soxB3_1 (PhaeoP97_01952); sarcosine oxidase, subunit delta: soxD3 (PhaeoP97_01951); sarcosine oxidase, subunit gamma: PhaeoP97_01949. Alternatively: Sarcosine + Tetrahydrofolate + Oxygen <=> Glycine + 5,10-Methylenetetrahydrofolate + Hydrogen peroxide (R12967, EC 1.5.3.24). Catalysed by sarcosine oxidase, subunit alpha: soxA3; sarcosine oxidase, subunit beta: soxB3_1; sarcosine oxidase, subunit delta: soxD3; sarcosine oxidase, subunit gamma: PhaeoP97_01949.
Step 4: Glycine <=> L-Serine. Reaction R00945 (glyA, PhaeoP97_02329), as in step 1 of module M00140.
Step 5: L-Serine <=> Pyruvate. L-Serine <=> Pyruvate + Ammonia (R00220, EC 4.3.1.17, 4.3.1.19). Catalysed by L-serine dehydratase: tdcG (PhaeoP97_02247); threonine dehydratase: PhaeoP97_02896, PhaeoP97_03457, PhaeoP97_03535.

Thiamine biosynthesis, prokaryotes, AIR (+ DXP/glycine) => TMP/TPP (module M00895, partly present):
Step 1: Sulfur-carrier protein <=> Adenylyl-[sulfur-carrier protein]. Reaction R07459. No gene is listed for this step.
Step 2: Adenylyl-[sulfur-carrier protein] <=> Thiocarboxy-[sulfur-carrier protein]. Reaction R07461. No gene is listed for this step.
Step 3: New starting compound: Glycine <=> Iminoglycine. Glycine + Oxygen <=> Iminoglycine + Hydrogen peroxide (R07463, EC 1.4.3.19). Catalysed by glycine oxidase: PhaeoP97_00608, thiO (PhaeoP97_00874).
Step 4: 1-Deoxy-D-xylulose 5-phosphate + Iminoglycine + Thiocarboxy-[sulfur-carrier protein] <=> 2-[(2R,5Z)-2-Carboxy-4-methylthiazol-5(2H)-ylidene]ethyl phosphate. 1-Deoxy-D-xylulose 5-phosphate + Iminoglycine + Thiocarboxy-[sulfur-carrier protein] <=> 2-[(2R,5Z)-2-Carboxy-4-methylthiazol-5(2H)-ylidene]ethyl phosphate + Sulfur-carrier protein + 2 H2O (R10247, EC 2.8.1.10). Catalysed by thiazole synthase: thiG (PhaeoP97_00872).
Step 5: 2-[(2R,5Z)-2-Carboxy-4-methylthiazol-5(2H)-ylidene]ethyl phosphate <=> 2-(2-Carboxy-4-methylthiazol-5-yl)ethyl phosphate. Reaction R09977. No gene is listed for this step.
Step 6: New starting compound: Aminoimidazole ribotide <=> 4-Amino-2-methyl-5-(phosphooxymethyl)pyrimidine. Aminoimidazole ribotide + S-Adenosyl-L-methionine <=> 4-Amino-2-methyl-5-(phosphooxymethyl)pyrimidine + 5'-Deoxyadenosine + L-Methionine + Formate + CO (R03472, EC 4.1.99.17). Catalysed by phosphomethylpyrimidine synthase: thiC (PhaeoP97_00875).
Step 7: 4-Amino-2-methyl-5-(phosphooxymethyl)pyrimidine <=> 4-Amino-5-hydroxymethyl-2-methylpyrimidine diphosphate. ATP + 4-Amino-2-methyl-5-(phosphooxymethyl)pyrimidine <=> ADP + 4-Amino-5-hydroxymethyl-2-methylpyrimidine diphosphate (R04509, EC 2.7.4.7). Catalysed by hydroxymethylpyrimidine/phosphomethylpyrimidine kinase: PhaeoP97_00869.
Step 8: 4-Amino-5-hydroxymethyl-2-methylpyrimidine diphosphate + 2-(2-Carboxy-4-methylthiazol-5-yl)ethyl phosphate <=> Thiamin monophosphate. 4-Amino-5-hydroxymethyl-2-methylpyrimidine diphosphate + 2-(2-Carboxy-4-methylthiazol-5-yl)ethyl phosphate <=> Thiamin monophosphate + Diphosphate + CO2 (R10712, EC 2.5.1.3). Catalysed by thiamine-phosphate pyrophosphorylase: thiE (PhaeoP97_00871), PhaeoP97_01506.
Step 9: Thiamin monophosphate <=> Thiamin diphosphate. Reaction R00617. No gene is listed for this step.

Methylcitrate cycle (module M00982, partly present):
Step 1: Oxaloacetate + Propanoyl-CoA <=> 2-Methylcitrate. 2-Methylcitrate + CoA <=> Propanoyl-CoA + Oxaloacetate + H2O (R00931, EC 2.3.3.5). Catalysed by 2-methylcitrate synthase: gltA2.
Step 2: 2-Methylcitrate <=> 2-Methyl-trans-aconitate. Reaction R11263. No gene is listed for this step.
Step 3: 2-Methyl-trans-aconitate <=> (Z)-But-2-ene-1,2,3-tricarboxylate. Reaction R11264. No gene is listed for this step.
Step 4: (Z)-But-2-ene-1,2,3-tricarboxylate <=> (2S,3R)-3-Hydroxybutane-1,2,3-tricarboxylate. (2S,3R)-3-Hydroxybutane-1,2,3-tricarboxylate <=> (Z)-But-2-ene-1,2,3-tricarboxylate + H2O (R04425, EC 4.2.1.99). Catalysed by aconitate hydratase A / 2-methylisocitrate dehydratase: acnA.
Step 5: (2S,3R)-3-Hydroxybutane-1,2,3-tricarboxylate <=> Succinate. Reaction R00409. No gene is listed for this step.
Step 6: Succinate <=> Fumarate. Reaction R02164 (sdhA, sdhB, sdhC, sdhD), as in step 8 of module M00009.
Step 7: Fumarate <=> (S)-Malate. Reaction R01082 (fumC), as in step 9 of module M00009.
Step 8: (S)-Malate <=> Oxaloacetate. Reaction R00342 (mdh), as in step 10 of module M00009.

Phenylalanine biosynthesis, chorismate => phenylpyruvate => phenylalanine (module M00024, partly present):
Step 1: Chorismate <=> Prephenate (R01715, EC 5.4.99.5). Catalysed by chorismate mutase: PhaeoP97_00286.
Step 2: Prephenate <=> Phenylpyruvate. Prephenate <=> Phenylpyruvate + H2O + CO2 (R01373, EC 4.2.1.51). Catalysed by prephenate dehydratase: PhaeoP97_00487.
Step 3: Phenylpyruvate <=> L-Phenylalanine. L-Phenylalanine + 2-Oxoglutarate <=> Phenylpyruvate + L-Glutamate (R00694, EC 2.6.1.1, 2.6.1.9). Catalysed by aspartate aminotransferase: aatA_1, aatA_2; aspartate aminotransferase: tyrB; histidinol-phosphate aminotransferase: PhaeoP97_02265, hisC.

GABA (gamma-Aminobutyrate) shunt (module M00027, partly present):
Step 1: L-Glutamate <=> 4-Aminobutanoate. Reaction R00261. No gene is listed for this step.
Step 2: 4-Aminobutanoate <=> Succinate semialdehyde. 4-Aminobutanoate + Pyruvate <=> Succinate semialdehyde + L-Alanine (R10178, EC 2.6.1.96). Catalysed by 4-aminobutyrate---pyruvate transaminase: PhaeoP97_00901, PhaeoP97_03853.
Step 3: Succinate semialdehyde <=> Succinate. Succinate semialdehyde + NAD+ + H2O <=> Succinate + NADH + H+ (R00713, EC 1.2.1.16). Catalysed by succinate-semialdehyde dehydrogenase / glutarate-semialdehyde dehydrogenase: gabD4_1 (PhaeoP97_00539), gabD (PhaeoP97_03607), PhaeoP97_03817, gabD4_2 (PhaeoP97_03851), gabD4_3 (PhaeoP97_03879). Alternatively: Succinate semialdehyde + NADP+ + H2O <=> Succinate + NADPH + H+ (R00714, EC 1.2.1.16, 1.2.1.79). Catalysed by succinate-semialdehyde dehydrogenase / glutarate-semialdehyde dehydrogenase: gabD4_1, gabD, PhaeoP97_03817, gabD4_2, gabD4_3.

Methionine degradation (module M00035, partly present):
Step 1: L-Methionine <=> S-Adenosyl-L-methionine. Orthophosphate + Diphosphate + S-Adenosyl-L-methionine <=> ATP + L-Methionine + H2O (R00177, EC 2.5.1.6). Catalysed by S-adenosylmethionine synthetase: metK (PhaeoP97_02876).
Step 2: S-Adenosyl-L-methionine <=> S-Adenosyl-L-homocysteine. S-Adenosyl-L-methionine + DNA cytosine <=> S-Adenosyl-L-homocysteine + 5-Methylcytosine in DNA (R04858, EC 2.1.1.37). Catalysed by DNA (cytosine-5)-methyltransferase 1: naeIM (PhaeoP97_00905).
Step 3: S-Adenosyl-L-homocysteine <=> L-Homocysteine. S-Adenosyl-L-homocysteine + H2O <=> Adenosine + L-Homocysteine (R00192, EC 3.13.2.1). Catalysed by adenosylhomocysteinase: ahcY (PhaeoP97_03404).
Step 4: L-Serine + L-Homocysteine <=> L-Cystathionine. Reaction R01290. No gene is listed for this step.

Polyamine biosynthesis, arginine => agmatine => putrescine => spermidine (module M00133, partly present):
Step 1: L-Arginine <=> Agmatine. Reaction R00566. No gene is listed for this step.
Step 2: Agmatine <=> Putrescine. Agmatine + H2O <=> Putrescine + Urea (R01157, EC 3.5.3.11). Catalysed by agmatinase: speB2 (PhaeoP97_01992).
Step 3: New starting compound: S-Adenosyl-L-methionine <=> S-Adenosylmethioninamine. S-Adenosyl-L-methionine + H+ <=> S-Adenosylmethioninamine + CO2 (R00178, EC 4.1.1.50). Catalysed by S-adenosylmethionine decarboxylase: speH (PhaeoP97_01446).
Step 4: S-Adenosylmethioninamine + Putrescine <=> Spermidine. S-Adenosylmethioninamine + Putrescine <=> 5'-Methylthioadenosine + Spermidine (R01920, EC 2.5.1.16). Catalysed by spermidine synthase: speE (PhaeoP97_01445).

GABA biosynthesis, prokaryotes, putrescine => GABA (module M00136, partly present):
Step 1: Putrescine <=> gamma-L-Glutamylputrescine. Reaction R07414. No gene is listed for this step.
Step 2: gamma-L-Glutamylputrescine <=> gamma-Glutamyl-gamma-aminobutyraldehyde. gamma-L-Glutamylputrescine + H2O + Oxygen <=> gamma-Glutamyl-gamma-aminobutyraldehyde + Ammonia + Hydrogen peroxide (R07415, EC 1.4.3.-). Catalysed by gamma-glutamylputrescine oxidase: puuB (PhaeoP97_01146).
Step 3: gamma-Glutamyl-gamma-aminobutyraldehyde <=> 4-(L-gamma-Glutamylamino)butanoate. gamma-Glutamyl-gamma-aminobutyraldehyde + NAD+ + H2O <=> 4-(L-gamma-Glutamylamino)butanoate + NADH + H+ (R07417, EC 1.2.1.99). Catalysed by 4-(gamma-glutamylamino)butanal dehydrogenase: puuC (PhaeoP97_03886). Alternatively: gamma-Glutamyl-gamma-aminobutyraldehyde + NADP+ + H2O <=> 4-(L-gamma-Glutamylamino)butanoate + NADPH + H+ (R07418, EC 1.2.1.99). Catalysed by 4-(gamma-glutamylamino)butanal dehydrogenase: puuC.
Step 4: 4-(L-gamma-Glutamylamino)butanoate <=> 4-Aminobutanoate. Reaction R07419. No gene is listed for this step.

CMP-KDO biosynthesis, ribulose-5P => CMP-KDO (module M00063, partly present):
Step 1: D-Ribulose 5-phosphate <=> D-Arabinose 5-phosphate. D-Arabinose 5-phosphate <=> D-Ribulose 5-phosphate (R01530, EC 5.3.1.13). Catalysed by arabinose-5-phosphate isomerase: kdsD (PhaeoP97_03345).
Step 2: D-Arabinose 5-phosphate <=> 3-Deoxy-D-manno-octulosonate 8-phosphate. 3-Deoxy-D-manno-octulosonate 8-phosphate + Orthophosphate <=> Phosphoenolpyruvate + D-Arabinose 5-phosphate + H2O (R03254, EC 2.5.1.55). Catalysed by 2-dehydro-3-deoxyphosphooctonate aldolase (KDO 8-P synthase): kdsA (PhaeoP97_02304).
Step 3: 3-Deoxy-D-manno-octulosonate 8-phosphate <=> 3-Deoxy-D-manno-octulosonate. Reaction R03350. No gene is listed for this step.
Step 4: 3-Deoxy-D-manno-octulosonate <=> CMP-3-deoxy-D-manno-octulosonate. CTP + 3-Deoxy-D-manno-octulosonate <=> Diphosphate + CMP-3-deoxy-D-manno-octulosonate (R03351, EC 2.7.7.38). Catalysed by 3-deoxy-manno-octulosonate cytidylyltransferase (CMP-KDO synthetase): kdsB (PhaeoP97_03500).

Pantothenate biosynthesis, valine/L-aspartate => pantothenate (module M00119, partly present):
Step 1: L-Valine <=> 3-Methyl-2-oxobutanoic acid. Reaction R01214 (PhaeoP97_02954, ilvE, PhaeoP97_03451), as in step 5 of module M00019.
Step 2: 3-Methyl-2-oxobutanoic acid <=> 2-Dehydropantoate. 5,10-Methylenetetrahydrofolate + 3-Methyl-2-oxobutanoic acid + H2O <=> Tetrahydrofolate + 2-Dehydropantoate (R01226, EC 2.1.2.11). Catalysed by 3-methyl-2-oxobutanoate hydroxymethyltransferase: panB (PhaeoP97_00077).
Step 3: 2-Dehydropantoate <=> (R)-Pantoate. Reaction R02472. No gene is listed for this step.
Step 4: New starting compound: L-Aspartate <=> beta-Alanine. Reaction R00489. No gene is listed for this step.
Step 5: (R)-Pantoate + beta-Alanine <=> Pantothenate. ATP + (R)-Pantoate + beta-Alanine <=> AMP + Diphosphate + Pantothenate (R02473, EC 6.3.2.1). Catalysed by pantoate--beta-alanine ligase: panC (PhaeoP97_00078).

Homoprotocatechuate degradation, homoprotocatechuate => 2-oxohept-3-enedioate (module M00533, partly present):
Step 1: 3,4-Dihydroxyphenylacetate <=> 2-Hydroxy-5-carboxymethylmuconate semialdehyde. 3,4-Dihydroxyphenylacetate + Oxygen <=> 2-Hydroxy-5-carboxymethylmuconate semialdehyde (R03303, EC 1.13.11.15). Catalysed by 3,4-dihydroxyphenylacetate 2,3-dioxygenase: hpcB (PhaeoP97_03881).
Step 2: 2-Hydroxy-5-carboxymethylmuconate semialdehyde <=> 5-Carboxymethyl-2-hydroxymuconate. 2-Hydroxy-5-carboxymethylmuconate semialdehyde + NAD+ + H2O <=> 5-Carboxymethyl-2-hydroxymuconate + NADH + H+ (R04418, EC 1.2.1.60). Catalysed by 5-carboxymethyl-2-hydroxymuconic-semialdehyde dehydrogenase: hpcC (PhaeoP97_03882).
Step 3: 5-Carboxymethyl-2-hydroxymuconate <=> 5-Carboxy-2-oxohept-3-enedioate (R04379, EC 5.3.3.10). Catalysed by 5-carboxymethyl-2-hydroxymuconate isomerase: PhaeoP97_03883.
Step 4: 5-Carboxy-2-oxohept-3-enedioate <=> 2-Hydroxyhepta-2,4-dienedioate. Reaction R04380. No gene is listed for this step.
Step 5: 2-Hydroxyhepta-2,4-dienedioate <=> 2-Oxohept-3-enedioate. Reaction R04134. No gene is listed for this step.

Isoleucine biosynthesis, pyruvate => 2-oxobutanoate (module M00535, partly present):
Step 1: Pyruvate <=> (R)-2-Methylmalate. Reaction R07399. No gene is listed for this step.
Step 2: (R)-2-Methylmalate <=> 2-Methylmaleate. (R)-2-Methylmalate <=> 2-Methylmaleate + H2O (R03896, EC 4.2.1.35). Catalysed by 3-isopropylmalate/(R)-2-methylmalate dehydratase large subunit: leuC; 3-isopropylmalate/(R)-2-methylmalate dehydratase small subunit: leuD.
Step 3: 2-Methylmaleate <=> D-erythro-3-Methylmalate. 2-Methylmaleate + H2O <=> D-erythro-3-Methylmalate (R03898, EC 4.2.1.35). Catalysed by 3-isopropylmalate/(R)-2-methylmalate dehydratase large subunit: leuC; 3-isopropylmalate/(R)-2-methylmalate dehydratase small subunit: leuD.
Step 4: D-erythro-3-Methylmalate <=> 2-Oxobutanoate. 2-Oxobutanoate + CO2 + NADH + H+ <=> D-erythro-3-Methylmalate + NAD+ (R00994, EC 1.1.1.85). Catalysed by 3-isopropylmalate dehydrogenase: leuB.

Hydroxyproline degradation, trans-4-hydroxy-L-proline => 2-oxoglutarate (module M00948, partly present):
Step 1: Hydroxyproline <=> cis-4-Hydroxy-D-proline (R03296, EC 5.1.1.8). Catalysed by 4-hydroxyproline epimerase: PhaeoP97_02845.
Step 2: cis-4-Hydroxy-D-proline <=> 1-Pyrroline-4-hydroxy-2-carboxylate. Reaction R11428. No gene is listed for this step.
Step 3: 1-Pyrroline-4-hydroxy-2-carboxylate <=> 2,5-Dioxopentanoate. 1-Pyrroline-4-hydroxy-2-carboxylate + H2O <=> 2,5-Dioxopentanoate + Ammonia (R02280, EC 3.5.4.22). Catalysed by 1-pyrroline-4-hydroxy-2-carboxylate deaminase: PhaeoP97_02846.
Step 4: 2,5-Dioxopentanoate <=> 2-Oxoglutarate. 2,5-Dioxopentanoate + NADP+ + H2O <=> 2-Oxoglutarate + NADPH + H+ (R00264, EC 1.2.1.3). Catalysed by aldehyde dehydrogenase (NAD+): PhaeoP97_00070, PhaeoP97_01096, PhaeoP97_03188, PhaeoP97_03209, betB (PhaeoP97_03582), PhaeoP97_03711.

Thiamine salvage pathway, HMP/HET => TMP (module M00899, partly present):
Step 1: 5-(2-Hydroxyethyl)-4-methylthiazole <=> 4-Methyl-5-(2-phosphooxyethyl)thiazole. Reaction R04448. No gene is listed for this step.
Step 2: New starting compound: 4-Amino-5-hydroxymethyl-2-methylpyrimidine <=> 4-Amino-2-methyl-5-(phosphooxymethyl)pyrimidine. ATP + 4-Amino-5-hydroxymethyl-2-methylpyrimidine <=> ADP + 4-Amino-2-methyl-5-(phosphooxymethyl)pyrimidine (R03471, EC 2.7.1.49). Catalysed by hydroxymethylpyrimidine/phosphomethylpyrimidine kinase: PhaeoP97_00869.
Step 3: 4-Amino-2-methyl-5-(phosphooxymethyl)pyrimidine <=> 4-Amino-5-hydroxymethyl-2-methylpyrimidine diphosphate. Reaction R04509 (PhaeoP97_00869), as in step 7 of module M00895.
Step 4: 4-Amino-5-hydroxymethyl-2-methylpyrimidine diphosphate + 4-Methyl-5-(2-phosphooxyethyl)thiazole <=> Thiamin monophosphate. 4-Amino-5-hydroxymethyl-2-methylpyrimidine diphosphate + 4-Methyl-5-(2-phosphooxyethyl)thiazole <=> Diphosphate + Thiamin monophosphate (R03223, EC 2.5.1.3). Catalysed by thiamine-phosphate pyrophosphorylase: thiE, PhaeoP97_01506.

Dimethylsulfoniopropionate (DMSP) degradation, demethylation pathway, DMSP => methanethiol (module M00990, partly present):
Step 1: S,S-Dimethyl-beta-propiothetin <=> 3-(Methylthio)propanoate. Reaction R10333. No gene is listed for this step.
Step 2: 3-(Methylthio)propanoate <=> 3-(Methylthio)propanoyl-CoA. ATP + 3-(Methylthio)propanoate + CoA <=> AMP + Diphosphate + 3-(Methylthio)propanoyl-CoA (R10820, EC 6.2.1.44). Catalysed by 3-(methylthio)propionyl---CoA ligase: PhaeoP97_01196, alkK2 (PhaeoP97_03392).
Step 3: 3-(Methylthio)propanoyl-CoA <=> 3-(Methylthio)acryloyl-CoA. 3-(Methylthio)propanoyl-CoA + Acceptor <=> 3-(Methylthio)acryloyl-CoA + Reduced acceptor (R11130, EC 1.3.99.41). Catalysed by 3-(methylsulfanyl)propanoyl-CoA dehydrogenase: PhaeoP97_01204, PhaeoP97_03045, PhaeoP97_03686.
Step 4: 3-(Methylthio)acryloyl-CoA <=> Methanethiol + Acetaldehyde. 3-(Methylthio)acryloyl-CoA + 2 H2O <=> Acetaldehyde + Methanethiol + CoA + CO2 (R10936, EC 4.2.1.155). Catalysed by (methylthio)acryloyl-CoA hydratase: PhaeoP97_03685.

UDP-MurNAc biosynthesis, anhMurNAc => UDP-MurNAc (module M00996, partly present):
Step 1: 1,6-Anhydro-N-acetyl-beta-muramate <=> N-Acetylmuramic acid 6-phosphate. ATP + 1,6-Anhydro-N-acetyl-beta-muramate + H2O <=> ADP + N-Acetylmuramic acid 6-phosphate (R12755, EC 2.7.1.170). Catalysed by anhydro-N-acetylmuramic acid kinase: anmK (PhaeoP97_01131).
Step 2: N-Acetylmuramic acid 6-phosphate <=> N-Acetylmuramate. Reaction R11785. No gene is listed for this step.
Step 3: N-Acetylmuramate <=> N-Acetylmuramic acid alpha-1-phosphate. N-Acetylmuramate + ATP <=> N-Acetylmuramic acid alpha-1-phosphate + ADP (R11024, EC 2.7.1.221). Catalysed by N-acetylmuramate 1-kinase: PhaeoP97_03412.
Step 4: N-Acetylmuramic acid alpha-1-phosphate <=> UDP-N-acetylmuramate. N-Acetylmuramic acid alpha-1-phosphate + UTP <=> UDP-N-acetylmuramate + Diphosphate (R11025, EC 2.7.7.99). Catalysed by N-acetyl-alpha-D-muramate 1-phosphate uridylyltransferase: PhaeoP97_03413.

Ectoine degradation, ectoine => aspartate (module M00919, partly present):
Step 1: Ectoine <=> N(alpha)-Acetyl-L-2,4-diaminobutyrate. Ectoine + H2O <=> N(alpha)-Acetyl-L-2,4-diaminobutyrate (R09800, EC 3.5.4.44). Catalysed by ectoine hydrolase: PhaeoP97_02538.
Step 2: N(alpha)-Acetyl-L-2,4-diaminobutyrate <=> L-2,4-Diaminobutanoate. Reaction R09801. No gene is listed for this step.
Step 3: L-2,4-Diaminobutanoate <=> L-Aspartate 4-semialdehyde. L-Glutamate + L-Aspartate 4-semialdehyde <=> 2-Oxoglutarate + L-2,4-Diaminobutanoate (R06977, EC 2.6.1.76). Catalysed by L-2,4-diaminobutyrate transaminase: PhaeoP97_02539.
Step 4: L-Aspartate 4-semialdehyde <=> L-Aspartate. Reaction R09805. No gene is listed for this step.

CDP-Abe biosynthesis, Glc-1P => CDP-Abe (module M01030, partly present):
Step 1: D-Glucose 1-phosphate <=> CDP-glucose. CTP + D-Glucose 1-phosphate <=> Diphosphate + CDP-glucose (R00956, EC 2.7.7.33). Catalysed by glucose-1-phosphate cytidylyltransferase: rfbF (PhaeoP97_00696).
Step 2: CDP-glucose <=> CDP-4-dehydro-6-deoxy-D-glucose. CDP-glucose <=> CDP-4-dehydro-6-deoxy-D-glucose + H2O (R02426, EC 4.2.1.45). Catalysed by CDP-glucose 4,6-dehydratase: rfbG (PhaeoP97_00697).
Step 3: CDP-4-dehydro-6-deoxy-D-glucose <=> CDP-4-dehydro-3,6-dideoxy-D-glucose. Reaction R03391 or R03392. No gene is listed for this step.
Step 4: CDP-4-dehydro-3,6-dideoxy-D-glucose <=> CDP-abequose. Reaction R08711. No gene is listed for this step.

UDP-GalNAcA biosynthesis, UDP-GlcNAc => UDP-GalNAcA (module M01036, partly present):
Step 1: UDP-N-acetyl-alpha-D-glucosamine <=> UDP-N-acetyl-2-amino-2-deoxy-D-glucuronate. UDP-N-acetyl-alpha-D-glucosamine + 2 NAD+ + H2O <=> UDP-N-acetyl-2-amino-2-deoxy-D-glucuronate + 2 NADH + 2 H+ (R00421, EC 1.1.1.136). Catalysed by UDP-N-acetyl-D-glucosamine/UDP-N-acetyl-D-galactosamine dehydrogenase: PhaeoP97_03756.
Step 2: UDP-N-acetyl-2-amino-2-deoxy-D-glucuronate <=> UDP-N-acetyl-D-galactosaminuronic acid. Reaction R08706. No gene is listed for this step.
Step 3: From the substrate of step 1: UDP-N-acetyl-alpha-D-glucosamine <=> UDP-N-acetyl-D-galactosamine. Reaction R00418. No gene is listed for this step.
Step 4: UDP-N-acetyl-D-galactosamine <=> UDP-N-acetyl-D-galactosaminuronic acid. UDP-N-acetyl-D-galactosamine + 2 NAD+ + H2O <=> UDP-N-acetyl-D-galactosaminuronic acid + 2 NADH + 2 H+ (R06894, EC 1.1.1.-). Catalysed by UDP-N-acetyl-D-glucosamine/UDP-N-acetyl-D-galactosamine dehydrogenase: PhaeoP97_03756.

Further reactions:
(25R)-3alpha,7alpha,12alpha-Trihydroxy-5beta-cholestan-26-oyl-CoA <=> (25S)-3alpha,7alpha,12alpha-Trihydroxy-5beta-cholestan-26-oyl-CoA (R08734, EC 5.1.99.4). Catalysed by alpha-methylacyl-CoA racemase: PhaeoP97_00514.
(25R)-3alpha,7alpha-Dihydroxy-5beta-cholestanoyl-CoA <=> (25S)-3alpha,7alpha-Dihydroxy-5beta-cholestanoyl-CoA (R08739, EC 5.1.99.4). Catalysed by alpha-methylacyl-CoA racemase: PhaeoP97_00514.
4-Hydroxy-2-oxopentanoate <=> Pyruvate + Acetaldehyde. Acetaldehyde + Pyruvate <=> 4-Hydroxy-2-oxopentanoate (R00750, EC 4.1.3.39). Catalysed by 4-hydroxy 2-oxovalerate aldolase: leuA_2 (PhaeoP97_04061).
Acetaldehyde <=> Acetyl-CoA. Acetaldehyde + CoA + NAD+ <=> Acetyl-CoA + NADH + H+ (R00228, EC 1.2.1.10). Catalysed by acetaldehyde dehydrogenase: bphJ (PhaeoP97_04062).
3-Oxo-OPC8-CoA <=> OPC6-CoA. OPC6-CoA + Acetyl-CoA <=> CoA + 3-Oxo-OPC8-CoA (R07891, EC 2.3.1.16). Catalysed by acetyl-CoA acyltransferase: fadA1.
3-Oxo-OPC6-CoA <=> OPC4-CoA. OPC4-CoA + Acetyl-CoA <=> CoA + 3-Oxo-OPC6-CoA (R07895, EC 2.3.1.16). Catalysed by acetyl-CoA acyltransferase: fadA1.
3-Oxo-OPC4-CoA <=> (+)-7-Isojasmonic acid CoA. (+)-7-Isojasmonic acid CoA + Acetyl-CoA <=> CoA + 3-Oxo-OPC4-CoA (R07899, EC 2.3.1.16). Catalysed by acetyl-CoA acyltransferase: fadA1.
Pyruvate <=> Oxaloacetate. ATP + Pyruvate + HCO3- <=> ADP + Orthophosphate + Oxaloacetate (R00344, EC 6.4.1.1). Catalysed by pyruvate carboxylase: pyc (PhaeoP97_00908).
2-Oxoglutarate <=> L-Glutamate. L-Glutamate + NADP+ + H2O <=> 2-Oxoglutarate + Ammonia + NADPH + H+ (R00248, EC 1.4.1.13, 1.4.1.3). Catalysed by glutamate dehydrogenase (NAD(P)+): gluD (PhaeoP97_00838); glutamate synthase (NADPH) large chain: gltB (PhaeoP97_03335); glutamate synthase (NADPH) small chain: gltD (PhaeoP97_03336).
5'-Methylthioadenosine <=> S-Methyl-5-thio-D-ribose 1-phosphate. 5'-Methylthioadenosine + Orthophosphate <=> Adenine + S-Methyl-5-thio-D-ribose 1-phosphate (R01402, EC 2.4.2.28). Catalysed by 5'-methylthioadenosine phosphorylase: PhaeoP97_02716; purine-nucleoside/S-methyl-5'-thioadenosine phosphorylase / adenosine deaminase: PhaeoP97_02346.
S-Methyl-5-thio-D-ribose 1-phosphate <=> S-Methyl-5-thio-D-ribulose 1-phosphate (R04420, EC 5.3.1.23). Catalysed by methylthioribose-1-phosphate isomerase: mtnA (PhaeoP97_01632).
Geranylgeranyl diphosphate <=> Prephytoene diphosphate. 2 Geranylgeranyl diphosphate <=> Diphosphate + Prephytoene diphosphate (R02065, EC 2.5.1.32). Catalysed by 15-cis-phytoene synthase: PhaeoP97_01653.
Prephytoene diphosphate <=> 15-cis-Phytoene. Prephytoene diphosphate <=> Diphosphate + 15-cis-Phytoene (R04218, EC 2.5.1.32). Catalysed by 15-cis-phytoene synthase: PhaeoP97_01653.
Phosphoenolpyruvate <=> Pyruvate. ATP + Pyruvate <=> ADP + Phosphoenolpyruvate (R00200, EC 2.7.1.40). Catalysed by pyruvate kinase: pykA (PhaeoP97_02498).
5-Methylphenazine-1-carboxylate <=> Pyocyanine. 5-Methylphenazine-1-carboxylate + NADH + Oxygen <=> Pyocyanine + NAD+ + CO2 + H2O (R11346, EC 1.14.13.218). Catalysed by 5-methylphenazine-1-carboxylate 1-monooxygenase: PhaeoP97_00080.
5-Oxopentanoate <=> Glutarate. 5-Oxopentanoate + NAD+ + H2O <=> Glutarate + NADH + H+ (R02401, EC 1.2.1.20). Catalysed by succinate-semialdehyde dehydrogenase / glutarate-semialdehyde dehydrogenase: gabD4_1, gabD, PhaeoP97_03817, gabD4_2, gabD4_3.
Glutaryl-CoA <=> Crotonoyl-CoA. Glutaryl-CoA + Electron-transferring flavoprotein <=> Crotonoyl-CoA + Reduced electron-transferring flavoprotein + CO2 (R02488, EC 1.3.8.6). Catalysed by glutaryl-CoA dehydrogenase: PhaeoP97_01583.
L-Pipecolate <=> (S)-2,3,4,5-Tetrahydropyridine-2-carboxylate. (S)-2,3,4,5-Tetrahydropyridine-2-carboxylate <=> L-Pipecolate (R08414). Catalysed by L-pipecolate oxidase: PhaeoP97_03747.
D-Glycerate <=> 2-Phospho-D-glycerate. D-Glycerate + ATP <=> 2-Phospho-D-glycerate + ADP (R08572, EC 2.7.1.165). Catalysed by glycerate 2-kinase: PhaeoP97_00146.
N6-(L-1,3-Dicarboxypropyl)-L-lysine <=> L-Lysine. N6-(L-1,3-Dicarboxypropyl)-L-lysine + NAD+ + H2O <=> L-Lysine + 2-Oxoglutarate + NADH + H+ (R00715, EC 1.5.1.7). Catalysed by saccharopine dehydrogenase (NAD+, L-lysine forming): PhaeoP97_03177.
D-Ribulose 1-phosphate <=> Glycerone phosphate. D-Ribulose 1-phosphate <=> Glycerone phosphate + Glycolaldehyde (R12696, EC 4.1.2.17). Catalysed by L-fuculose-phosphate aldolase: PhaeoP97_01633.
Demethylmenaquinol <=> Menaquinol. Demethylmenaquinol + S-Adenosyl-L-methionine <=> Menaquinol + S-Adenosyl-L-homocysteine (R09736, EC 2.1.1.163). Catalysed by demethylmenaquinone methyltransferase / 2-methoxy-6-polyprenyl-1,4-benzoquinol methylase: ubiE_2.
D-Xylulose <=> D-Xylulose 5-phosphate. ATP + D-Xylulose <=> ADP + D-Xylulose 5-phosphate (R01639, EC 2.7.1.17). Catalysed by xylulokinase: xylB (PhaeoP97_01398).
trans-Cinnamate <=> cis-3-(3-Carboxyethenyl)-3,5-cyclohexadiene-1,2-diol. trans-Cinnamate + Oxygen + NADH + H+ <=> cis-3-(3-Carboxyethenyl)-3,5-cyclohexadiene-1,2-diol + NAD+ (R06783, EC 1.14.12.19). Catalysed by 3-phenylpropionate/trans-cinnamate dioxygenase ferredoxin reductase component: thcD (PhaeoP97_00578).
trans-3-Hydroxycinnamate <=> trans-2,3-Dihydroxycinnamate. trans-3-Hydroxycinnamate + Oxygen + NADH + H+ <=> trans-2,3-Dihydroxycinnamate + H2O + NAD+ (R06787, EC 1.14.13.127). Catalysed by 3-(3-hydroxy-phenyl)propionate hydroxylase: mhpA (PhaeoP97_00271).
Coproporphyrin III <=> Fe-coproporphyrin III. Fe-coproporphyrin III + 2 H+ <=> Coproporphyrin III + Fe2+ (R11329, EC 4.99.1.9). Catalysed by protoporphyrin/coproporphyrin ferrochelatase: hemH.
Oxaloacetate <=> L-Aspartate. L-Aspartate + 2-Oxoglutarate <=> Oxaloacetate + L-Glutamate (R00355, EC 2.6.1.1). Catalysed by aspartate aminotransferase: aatA_1, aatA_2; aspartate aminotransferase: tyrB.
Glycine <=> 5-Aminolevulinate. Succinyl-CoA + Glycine <=> 5-Aminolevulinate + CoA + CO2 (R00830, EC 2.3.1.37). Catalysed by 5-aminolevulinate synthase: hemA (PhaeoP97_02036).
N-Acetyl-L-citrulline <=> L-Citrulline. N-Acetyl-L-citrulline + H2O <=> Acetate + L-Citrulline (R09107, EC 3.5.1.16). Catalysed by acetylornithine deacetylase: argE2, argE1_1, argE1_2.
Anthraniloyl-CoA <=> 2-Methylquinolin-4-ol. Anthraniloyl-CoA + 2 Malonyl-CoA <=> 2-Methylquinolin-4-ol + 3 CO2 + 3 CoA (R12049, EC 2.3.1.-). Catalysed by acyl carrier protein: PhaeoP97_01372, PhaeoP97_01608, acpP (PhaeoP97_01804).
Indoleglycerol phosphate <=> Indole. Indoleglycerol phosphate <=> Indole + D-Glyceraldehyde 3-phosphate (R02340, EC 4.2.1.20). Catalysed by tryptophan synthase alpha chain: trpA; tryptophan synthase beta chain: trpB.
Nitric oxide <=> Nitrous oxide. 2 Nitric oxide + 2 Ferrocytochrome c + 2 H+ <=> Nitrous oxide + 2 Ferricytochrome c + H2O (R00294, EC 1.7.2.5). Catalysed by nitric oxide reductase subunit C: norC (PhaeoP97_03833); nitric oxide reductase subunit B: norB (PhaeoP97_03832).
Nitrous oxide <=> Nitrogen. Nitrogen + 2 Ferricytochrome c + H2O <=> Nitrous oxide + 2 Ferrocytochrome c + 2 H+ (R02804, EC 1.7.2.4). Catalysed by nitrous-oxide reductase: nosZ (PhaeoP97_03839).
Acetate <=> Acetyl-CoA. ATP + Acetate + CoA <=> AMP + Diphosphate + Acetyl-CoA (R00235, EC 6.2.1.1). Catalysed by acetyl-CoA synthetase: acsA (PhaeoP97_01001), acs (PhaeoP97_01292).
5,10-Methylenetetrahydrofolate <=> 5-Methyltetrahydrofolate. 5-Methyltetrahydrofolate + NAD+ <=> 5,10-Methylenetetrahydrofolate + NADH + H+ (R07168, EC 1.5.1.54). Catalysed by methylenetetrahydrofolate reductase (NADH): metF (PhaeoP97_01165), PhaeoP97_01614.
Thiamin monophosphate <=> Thiamine. Thiamin monophosphate + H2O <=> Thiamine + Orthophosphate (R02135, EC 3.1.3.100). Catalysed by ribosome biogenesis GTPase / thiamine phosphate phosphatase: PhaeoP97_01071.
Thiamine <=> Thiamin diphosphate. ATP + Thiamine <=> AMP + Thiamin diphosphate (R00619, EC 2.7.6.2). Catalysed by thiamine pyrophosphokinase: PhaeoP97_02250.
L-Tryptophan <=> Tryptamine. L-Tryptophan <=> Tryptamine + CO2 (R00685, EC 4.1.1.105, 4.1.1.28). Catalysed by aromatic-L-amino-acid/L-tryptophan decarboxylase: PhaeoP97_00144, PhaeoP97_02098, PhaeoP97_03878.
2-trans,6-trans-Farnesal <=> Farnesoic acid. 2-trans,6-trans-Farnesal + NAD+ + H2O <=> Farnesoic acid + NADH + H+ (R08146, EC 1.2.1.3). Catalysed by aldehyde dehydrogenase (NAD+): PhaeoP97_00070, PhaeoP97_01096, PhaeoP97_03188, PhaeoP97_03209, betB, PhaeoP97_03711.
(S)-Malate <=> Glyoxylate. (S)-Malate + CoA <=> Acetyl-CoA + H2O + Glyoxylate (R00472, EC 2.3.3.9). Catalysed by malate synthase: glcB (PhaeoP97_00962).
5-Hydroxyisourate <=> 5-Hydroxy-2-oxo-4-ureido-2,5-dihydro-1H-imidazole-5-carboxylate. 5-Hydroxyisourate + H2O <=> 5-Hydroxy-2-oxo-4-ureido-2,5-dihydro-1H-imidazole-5-carboxylate (R06601, EC 3.5.2.17). Catalysed by 5-hydroxyisourate hydrolase: PhaeoP97_02806.
(S)-Allantoin <=> Allantoate. (S)-Allantoin + H2O <=> Allantoate (R02425, EC 3.5.2.5). Catalysed by allantoinase: PhaeoP97_02805.
Maleic acid <=> Fumarate (R01087, EC 5.2.1.1). Catalysed by maleate isomerase: PhaeoP97_01851.
L-Threonine <=> 2-Oxobutanoate. L-Threonine <=> 2-Oxobutanoate + Ammonia (R00996, EC 4.3.1.19). Catalysed by threonine dehydratase: PhaeoP97_02896, PhaeoP97_03457, PhaeoP97_03535.
7,8-Dihydroneopterin 3'-triphosphate <=> 6-Pyruvoyltetrahydropterin. 7,8-Dihydroneopterin 3'-triphosphate <=> 6-Pyruvoyltetrahydropterin + Triphosphate (R04286, EC 4.2.3.12). Catalysed by 6-pyruvoyltetrahydropterin/6-carboxytetrahydropterin synthase: queD.
L-Tyrosine <=> Tyramine. L-Tyrosine <=> Tyramine + CO2 (R00736, EC 4.1.1.28). Catalysed by aromatic-L-amino-acid/L-tryptophan decarboxylase: PhaeoP97_00144, PhaeoP97_02098, PhaeoP97_03878.
Ammonia <=> L-Glutamine. ATP + L-Glutamate + Ammonia <=> ADP + Orthophosphate + L-Glutamine (R00253, EC 6.3.1.2). Catalysed by glutamine synthetase: puuA1 (PhaeoP97_01147), puuA2 (PhaeoP97_01149), glnA (PhaeoP97_01908), PhaeoP97_02664, PhaeoP97_02798.
(2R)-3-Sulfolactate <=> 3-Sulfopyruvate. (2R)-3-Sulfolactate + NAD+ <=> 3-Sulfopyruvate + NADH + H+ (R07136, EC 1.1.1.37). Catalysed by malate dehydrogenase: mdh.
3-Oxopropanoate <=> Acetyl-CoA. 3-Oxopropanoate + CoA + NAD+ <=> Acetyl-CoA + CO2 + NADH + H+ (R00705, EC 1.2.1.18, 1.2.1.27). Catalysed by malonate-semialdehyde dehydrogenase (acetylating) / methylmalonate-semialdehyde dehydrogenase: mmsA (PhaeoP97_01733).
3-Oxopropanoate <=> Acetyl-CoA. 3-Oxopropanoate + CoA + NADP+ <=> Acetyl-CoA + CO2 + NADPH + H+ (R00706, EC 1.2.1.18). Catalysed by malonate-semialdehyde dehydrogenase (acetylating) / methylmalonate-semialdehyde dehydrogenase: mmsA.
O-Phospho-L-homoserine <=> L-Threonine. O-Phospho-L-homoserine + H2O <=> L-Threonine + Orthophosphate (R01466, EC 4.2.3.1). Catalysed by threonine synthase: thrC (PhaeoP97_02724).
Reduced FMN <=> FMN. Reduced FMN + NAD+ <=> FMN + NADH + H+ (R05705, EC 1.5.1.36, 1.5.1.42). Catalysed by flavin-dependent trigonelline monooxygenase, reductase component: PhaeoP97_01840; sulfoquinovose monooxygenase component: PhaeoP97_01290.
Trimethylamine <=> 2-(Methylthio)ethanesulfonate. Trimethylamine + Coenzyme M <=> 2-(Methylthio)ethanesulfonate + Dimethylamine (R09124, EC 2.1.1.250). Catalysed by trimethylamine---corrinoid protein Co-methyltransferase: PhaeoP97_00821, mttB1 (PhaeoP97_01461), mttB2 (PhaeoP97_01658).
Acetoacetate <=> (R)-3-Hydroxybutanoate. (R)-3-Hydroxybutanoate + NAD+ <=> Acetoacetate + NADH + H+ (R01361, EC 1.1.1.30). Catalysed by 3-hydroxybutyrate dehydrogenase: bdhA (PhaeoP97_01499).
3-Aminopropanal <=> beta-Alanine. 3-Aminopropanal + NAD+ + H2O <=> beta-Alanine + NADH + H+ (R00904, EC 1.2.1.3). Catalysed by aldehyde dehydrogenase (NAD+): PhaeoP97_00070, PhaeoP97_01096, PhaeoP97_03188, PhaeoP97_03209, betB, PhaeoP97_03711.
8-Amino-7-(carboxyamino)nonanoate <=> Dethiobiotin. 8-Amino-7-(carboxyamino)nonanoate + ATP <=> Dethiobiotin + ADP + Orthophosphate (R12934, EC 6.3.3.3). Catalysed by dethiobiotin synthetase: bioD.
S,S-Dimethyl-beta-propiothetin <=> Dimethyl sulfide + Acrylic acid (R02574, EC 4.4.1.3). Catalysed by dimethylpropiothetin dethiomethylase: dddP (PhaeoP97_01911).
1D-myo-Inositol 3-phosphate <=> myo-Inositol. 1D-myo-Inositol 3-phosphate + H2O <=> myo-Inositol + Orthophosphate (R01187, EC 3.1.3.25). Catalysed by myo-inositol-1(or 4)-monophosphatase: suhB1 (PhaeoP97_01167), suhB2 (PhaeoP97_03259).
N4-Acetylaminobutanal <=> 4-Acetamidobutanoate. N4-Acetylaminobutanal + NAD+ + H2O <=> 4-Acetamidobutanoate + NADH + H+ (R05050, EC 1.2.1.3). Catalysed by aldehyde dehydrogenase (NAD+): PhaeoP97_00070, PhaeoP97_01096, PhaeoP97_03188, PhaeoP97_03209, betB, PhaeoP97_03711.
5-Hydroxy-L-tryptophan <=> Serotonin. 5-Hydroxy-L-tryptophan <=> Serotonin + CO2 (R02701, EC 4.1.1.28). Catalysed by aromatic-L-amino-acid/L-tryptophan decarboxylase: PhaeoP97_00144, PhaeoP97_02098, PhaeoP97_03878.
3,4-Dihydroxy-L-phenylalanine <=> Dopamine. 3,4-Dihydroxy-L-phenylalanine <=> Dopamine + CO2 (R02080, EC 4.1.1.28). Catalysed by aromatic-L-amino-acid/L-tryptophan decarboxylase: PhaeoP97_00144, PhaeoP97_02098, PhaeoP97_03878.
